One subsystem of Path2Models BMID000000141013, a genome-scale metabolic model of Yersinia pestis bv. Antiqua (strain Antiqua): 1 reaction and 1 gene.
The model assigns no subsystems; reactions are grouped by the KEGG pathway of their KEGG reaction, so a group may be only a fragment of its pathway. Arrows are two-way because the pipeline did not curate directions.

- H(+) + CoA + (3S)-3-hydroxy-3-methylglutaryl-CoA(5-) <-> acetoacetyl-CoA(4-) + H2O + acetyl-CoA(4-) in the intracellular. acetyl-CoA:acetoacetyl-CoA C-acetyltransferase (thioester-hydrolysing, carboxymethyl-forming) (EC 2.3.3.10, 4.1.3.5), encoded by YPA_0750.

Subsystem: Synthesis and degradation of ketone bodies